Urea cycle in Listeria monocytogenes J0161
Subsystem of Listeria_monocytogenes_J0161_FSL_R2_499 (opencobra/cobratoolbox), a genome-scale metabolic model of Listeria monocytogenes J0161. It holds 7 reactions and 4 genes.

reaction | equation | compartment | EC | gene rule | PMID
N-acetylglutamate synthase | Acetyl-CoA + L-glutamate(1-) => H+ + CoA + N-acetyl-L-glutamate(2-) | cytosol | 2.3.1.1 | 393130.11.peg.1637 | -
Acetylornithine deacetylase, reversible | H2O + N(2)-acetyl-L-ornithine <=> acetate + Ornithine | cytosol | - | 393130.11.peg.282 | -
ornithine carbamoyltransferase | Carbamoyl phosphate + Ornithine <=> H+ + phosphate + L-citrulline | cytosol | 2.1.3.3 | 393130.11.peg.1634 | -
Ornithine Decarboxylase | H+ + Ornithine => CO2 + Putrescine | cytosol | 4.1.1.17 | - | -
spermidine synthase | S-Adenosylmethioninamine + Putrescine => H+ + 5-Methylthioadenosine + Spermidine | cytosol | 2.5.1.16 | - | -
N-acetyl-g-glutamyl-phosphate reductase | NADP+ + phosphate + 2-acetamido-5-oxopentanoate <=> H+ + NADPH + N-acetyl-L-gamma-glutamyl phosphate(3-) | cytosol | 1.2.1.38 | 393130.11.peg.1638 | -
L-glutamate 5-semialdehyde dehydratase (spontaneous) | L-Glutamate 5-semialdehyde => H2O + H+ + 1-Pyrroline-5-carboxylate | cytosol | - | - | -

Genes: 393130.11.peg.1637, 393130.11.peg.282, 393130.11.peg.1638, 393130.11.peg.1634